One subsystem of AGORA2 Bacillus cereus BAG1O 1, a genome-scale metabolic model of Bacillus cereus BAG1O 1, version 2.01: 11 reactions and 10 genes.

reaction | equation | compartment | EC | gene rule | PMID
Myo-Inositol 1-Phosphatase | H2O + 1D-myo-inositol 1-phosphate(2-) -> myo-inositol + phosphate | cytosol | 3.1.3.25 | IC7_RS04990 | -
inositol 2 dehydrogenase | myo-inositol + NAD+ -> 2-Inosose + H+ + NADH | cytosol | 1.1.1.18 | IC7_RS27700 or WP_001103665.1 | -
2-Inosose dehydratase | 2-Inosose -> D-2,3-Diketo 4-deoxy-epi-inositol + H2O | cytosol | 4.2.1.44 | IC7_RS30345 | -
D-2,3-Diketo 4-deoxy-epi-inositol dehydratase | D-2,3-Diketo 4-deoxy-epi-inositol + H2O -> 2-deoxy-5-keto-D-gluconic acid + H+ | cytosol | 3.7.1 | IC7_RS30340 | -
5-deoxy-glucuronate isomerase (EC 5.3.1.-) | 5-Deoxy glucuronic acid <-> 2-deoxy-5-keto-D-gluconic acid | cytosol | 5.3.1.30 | IC7_RS30355 or WP_000900832.1 | -
2-Deoxy-5-Keto-D-gluconate kinase | ATP + 2-deoxy-5-keto-D-gluconic acid -> ADP + 6-phosphonato-5-dehydro-2-deoxy-D-gluconate(3-) + H+ | cytosol | 2.7.1.92 | (WP_000900832.1 or IC7_RS30355) and IC7_RS30330 | -
2-Deoxy-5-keto-D-gluconate 6-phosphate aldolase | 6-phosphonato-5-dehydro-2-deoxy-D-gluconate(3-) -> Dihydroxyacetone phosphate + 3-oxopropanoate | cytosol | 4.1.2.29 | IC7_RS30350 | -
D-2,3-Dikety 4-deoxy-epi-inisitol dehydratase | D-2,3-Diketo 4-deoxy-epi-inositol + H2O -> 5-Deoxy glucuronic acid + H+ | cytosol | 3.7.1.22 | IC7_RS30340 | -
Myo-Inositol 3-Phosphatase | H2O + 1D-myo-inositol 3-phosphate(2-) -> myo-inositol + phosphate | cytosol | 3.1.3.25 | IC7_RS04990 | -
Myo-Inositol 4-Phosphatase | H2O + 1D-myo-inositol 4-phosphate(2-) -> myo-inositol + phosphate | cytosol | 3.1.3.25 | IC7_RS04990 | -
ATP:1-phosphatidyl-1D-myo-inositol-4-phosphate 5-phosphotransferase | ATP + 1-phosphatidyl-1D-myo-inositol 4-phosphate(3-) <-> ADP + H+ + phosphatidylinositol 4,5-bisphosphate | cytosol | - | WP_000836669.1 | -

Subsystem: Inositol phosphate metabolism